AGORA 1.03 Streptococcus mutans ATCC 25175: Purine catabolism
Organism: Streptococcus mutans ATCC 25175
11 reactions and 8 genes.

1. 5aizc decarboxylase (5AIZCDC)
   5-amino-1-(5-phospho-D-ribosyl)imidazole-4-carboxylate + proton => 5-amino-1-(5-phospho-D-ribosyl)imidazole + carbon dioxide  (cytosol)
   Genes: (g.31498.CDS.274 and g.31498.CDS.337) or g.31498.CDS.337 or g.31498.CDS.274

2. Adenosine Deaminase (ADA), EC 3.5.4.4
   Adenosine + Water + proton => Inosine + Ammonium  (cytosol)
   Genes: g.31498.CDS.1272

3. Purine-Nucleoside Phosphorylase (Inosine) (PUNP5), EC 2.4.2.1, 2.4.2.15
   Inosine + hydrogenphosphate <=> Hypoxanthine + alpha-D-Ribose 1-phosphate  (cytosol)
   Genes: g.31498.CDS.1047 or g.31498.CDS.1629

4. Purine-Nucleoside Phosphorylase (Deoxyinosine) (PUNP6), EC 2.4.2.1, 2.4.2.4
   Deoxyinosine + hydrogenphosphate <=> 2-Deoxy-D-ribose 1-phosphate + Hypoxanthine  (cytosol)
   Genes: g.31498.CDS.1047 or g.31498.CDS.1629

5. Purine-Nucleoside Phosphorylase (Deoxyadenosine) (PUNP2), EC 2.4.2.1
   2-deoxyadenosine + hydrogenphosphate <=> 2-Deoxy-D-ribose 1-phosphate + Adenine  (cytosol)
   Genes: g.31498.CDS.1629 or g.31498.CDS.1047

6. Purine-Nucleoside Phosphorylase (Deoxyguanosine) (PUNP4), EC 2.4.2.1, 2.4.2.4
   Deoxyguanosine + hydrogenphosphate <=> 2-Deoxy-D-ribose 1-phosphate + Guanine  (cytosol)
   Genes: g.31498.CDS.1047 or g.31498.CDS.1629

7. Guanine Deaminase (GUAD), EC 3.5.4.3
   Guanine + Water + proton => Ammonium + Xanthine  (cytosol)
   Genes: g.31498.CDS.1272

8. Xanthine phosphoribosyltransferase, reversible (XPPTr)
   Diphosphate + Xanthosine 5-phosphate <=> 5-Phospho-alpha-D-ribose 1-diphosphate + Xanthine  (cytosol)
   Genes: g.31498.CDS.346

9. Purine-Nucleoside Phosphorylase (Guanosine) (PUNP3), EC 2.4.2.1, 2.4.2.15
   Guanosine + hydrogenphosphate <=> Guanine + alpha-D-Ribose 1-phosphate  (cytosol)
   Genes: g.31498.CDS.1047 or g.31498.CDS.1629

10. 5-Nucleotidase (IMP) (NTD11), EC 3.1.3.5, 3.1.3.99
   Water + IMP => Inosine + hydrogenphosphate  (cytosol)
   Genes: g.31498.CDS.1004

11. Ureidoglycine aminohydrolase (URDGLYAH)
   Water + Ureidoglycine <=> Ammonium + (-)-Ureidoglycolate  (cytosol)
   Genes: g.31498.CDS.451